Pyrimidine synthesis in Staphylococcus aureus M0306
Subsystem of AGORA2 Staphylococcus aureus M0306, a genome-scale metabolic model of Staphylococcus aureus M0306, version 2.01. It holds 23 reactions and 14 genes.

1. Carbamoyl-Phosphate Synthase (Glutamine-Hydrolysing), EC 6.3.5.5
   2 ATP + L-glutamine + H2O + Bicarbonate → 2 ADP + Carbamoyl phosphate + L-glutamate + 2 H+ + phosphate  (cytosol)
   Genes: 1158521.3.1178_4.peg or 1158521.3.1179_1.peg

2. aspartate carbamoyltransferase, EC 2.1.3.2
   L-aspartate + Carbamoyl phosphate → N-Carbamoyl-L-aspartate + H+ + phosphate  (cytosol)
   Genes: 1158521.3.1176_5.peg

3. Dihydroorotase, EC 3.5.2.3
   (S)-dihydroorotate + H2O ⇌ N-Carbamoyl-L-aspartate + H+  (cytosol)
   Genes: 1158521.3.1177_6.peg

4. CTP Synthase (Glutamine), EC 6.3.4.2
   ATP + L-glutamine + H2O + UTP → ADP + CTP + L-glutamate + 2 H+ + phosphate  (cytosol)
   Genes: 1158521.3.2082_19.peg

5. dihydoorotic acid dehydrogenase (quinone8), EC 1.3.5.2
   (S)-dihydroorotate + Ubiquinone-8 → Orotate + Ubiquinol-8  (cytosol)
   Genes: 1158521.3.2537_12.peg

6. Orotidine-5-phosphate pyrophosphate phosphoribosyltransferase, EC 2.4.2.10
   Orotate + 5-Phospho-alpha-D-ribose 1-diphosphate → Orotidine 5-phosphate + Diphosphate  (cytosol)
   Genes: 1158521.3.1181_13.peg

7. Orotidine-5-Phosphate Decarboxylase, EC 4.1.1.23
   H+ + Orotidine 5-phosphate → CO2 + UMP  (cytosol)
   Genes: 1158521.3.1180_14.peg

8. dihydroorotic acid (menaquinone-8), EC 1.3.5.2
   (S)-dihydroorotate + Menaquinone 8 → Menaquinol 8 + Orotate  (cytosol)
   Genes: 1158521.3.2537_12.peg

9. Uridine Kinase (ATP:Uridine), EC 2.7.1.213, 2.7.1.48
   ATP + Uridine → ADP + H+ + UMP  (cytosol)
   Genes: UGQ_RS11940

10. cytidine kinase (dCTP:Cytidine), EC 2.7.1.48
   Cytidine + dCTP → CMP + dCDP + H+  (cytosol)
   Genes: UGQ_RS11940

11. cytidine kinase (dUTP:Cytidine), EC 2.7.1.48
   Cytidine + dUTP → CMP + dUDP + H+  (cytosol)
   Genes: UGQ_RS11940

12. cytidine kinase (dATP:Cytidine), EC 2.7.1.48
   Cytidine + dATP → CMP + dADP + H+  (cytosol)
   Genes: UGQ_RS11940

13. cytidine kinase (dGTP:Cytidine), EC 2.7.1.48
   Cytidine + dGTP → CMP + dGDP + H+  (cytosol)
   Genes: UGQ_RS11940

14. cytidine kinase (dTTP:Cytidine), EC 2.7.1.48
   Cytidine + dTTP → CMP + dTDP + H+  (cytosol)
   Genes: UGQ_RS11940

15. uridine kinase (GTP:Uridine), EC 2.7.1.48
   GTP + Uridine → GDP + H+ + UMP  (cytosol)
   Genes: UGQ_RS11940

16. uridine kinase (ITP:Uridine), EC 2.7.1.48
   ITP(3-) + Uridine → H+ + IDP(3-) + UMP  (cytosol)
   Genes: UGQ_RS11940

17. uridine kinase (UTP:Uridine), EC 2.7.1.48
   Uridine + UTP → H+ + UDP + UMP  (cytosol)
   Genes: UGQ_RS11940

18. uridine kinase (dCTP:Uridine), EC 2.7.1.48
   dCTP + Uridine → dCDP + H+ + UMP  (cytosol)
   Genes: UGQ_RS11940

19. uridine kinase (dUTP:Uridine), EC 2.7.1.48
   dUTP + Uridine → dUDP + H+ + UMP  (cytosol)
   Genes: UGQ_RS11940

20. uridine kinase (dATP:Uridine), EC 2.7.1.48
   dATP + Uridine → dADP + H+ + UMP  (cytosol)
   Genes: UGQ_RS11940

21. uridine kinase (dGTP:Uridine), EC 2.7.1.48
   dGTP + Uridine → dGDP + H+ + UMP  (cytosol)
   Genes: UGQ_RS11940

22. uridine kinase (dTTP:Uridine), EC 2.7.1.48
   dTTP + Uridine → dTDP + H+ + UMP  (cytosol)
   Genes: UGQ_RS11940

23. yUMP synthetase, EC 4.2.1.70
   alpha-D-Ribose 5-phosphate + uracil ⇌ H2O + Pseudouridine 5-phosphate  (cytosol)
   Genes: (UGQ_RS14975 and UGQ_RS10280) or unknown genes and UGQ_RS12620 and UGQ_RS11360 and unknown gene and UGQ_RS09910)

Genes: 1158521.3.1176_5.peg, 1158521.3.1178_4.peg, 1158521.3.1179_1.peg, 1158521.3.2082_19.peg, 1158521.3.2537_12.peg, 1158521.3.1177_6.peg, 1158521.3.1180_14.peg, 1158521.3.1181_13.peg, UGQ_RS11940, UGQ_RS14975, UGQ_RS10280, UGQ_RS12620, UGQ_RS11360, UGQ_RS09910